One subsystem of Model Exported from COBRA Toolbox (duartetorreserick/Genome-scale_metabolic_reconstruction), a genome-scale metabolic model of an organism or community that the file does not name: 3 reactions and 15 genes.
The model file names no subsystems; reactions are grouped by the subsystem or pathway that their identifiers have in BiGG, VMH, KEGG or MetaCyc, so a group may be only a fragment of its pathway.

1. 1.2.1.2-RXN, EC 1.17.1.9
   NAD+ + formate => NADH + CO2  (cytosol)
   Genes: G_PHVUL.004G014800 or G_PHVUL.004G014666 or G_PHVUL.004G014732 or G_PHVUL.004G014600

2. 3-HYDROXBUTYRYL-COA-DEHYDRATASE-RXN, EC 4.2.1.55
   (3R)-3-hydroxybutanoyl-CoA <=> H2O + crotonyl-CoA  (cytosol)
   Genes: G_PHVUL.001G022000 or G_PHVUL.008G206400 or G_PHVUL.008G171900 or G_PHVUL.008G172000 or G_PHVUL.009G020900

3. Glycolate:NADP+ oxidoreductase, EC 1.1.1.79
   H+ + NADPH + glyoxylate => NADP+ + glycolate  (cytosol)
   Genes: G_PHVUL.010G087300 or G_PHVUL.010G087100 or G_PHVUL.010G086901 or G_PHVUL.L001781 or G_PHVUL.005G002200 or G_PHVUL.005G158300

Subsystem: Glyoxylate and dicarboxylate metabolism